Cyanoamino acid metabolism in Gardnerella pickettii JCP8017B
Subsystem of 1261063.4 (emmamglass/bacterialvaginosis_interactions), a genome-scale metabolic model of Gardnerella pickettii JCP8017B. It holds 3 reactions and 1 gene.
The model file names no subsystems; reactions are grouped by the subsystem or pathway that their identifiers have in BiGG, VMH, KEGG or MetaCyc, so a group may be only a fragment of its pathway.
The model names genes by KEGG entries, such as now:GBF35_11770. These are probably homologs, not this organism's own genes.

reaction | equation | compartment | EC | gene rule | PMID
rxn15343_c: (R)-Prunasin beta-D-glucohydrolase | H2O + (R)-Prunasin <-> Mandelonitrile + ALPHA-D-GLUCOSE | cytosol | 3.2.1.118 | now:GBF35_11770 | -
rxn15387_c: amygdalin beta-glucosidase | (R)-Prunasin + ALPHA-D-GLUCOSE <-> (R)-Amygdalin + H2O | cytosol | 3.2.1.117 | now:GBF35_11770 | -
rxn40387_c | UDP-glucose + (R)-Prunasin <-> UDP + (R)-Amygdalin | cytosol | - | - | -